# Metabolic pathways - Eriocheir sinensis (Chinese mitten crab) (part 6 of 10)
KEGG pathway esn01100
Organism: Eriocheir sinensis (Chinese mitten crab) (Eukaryotes > Animals > other Arthropods > Crustaceans)
Projected from a reference pathway through KEGG orthologs, so not all of it need apply to this organism.

[Further reactions]
  Ubiquinone + Succinate <=> Ubiquinol + Fumarate (R13223, EC 1.3.5.1). Catalysed by succinate dehydrogenase (ubiquinone) flavoprotein subunit: SdhA; succinate dehydrogenase (ubiquinone) iron-sulfur subunit: SdhB.
  D-Ribose 5-phosphate <=> 5-Phospho-alpha-D-ribose 1-diphosphate. ATP + D-Ribose 5-phosphate <=> AMP + 5-Phospho-alpha-D-ribose 1-diphosphate (R01049, EC 2.7.6.1). Catalysed by ribose-phosphate pyrophosphokinase: Prps (127009336).
  (Glc)3 (GlcNAc)2 (Man)9 (PP-Dol)1 + Protein asparagine <=> Dolichyl diphosphate + (Glc)3 (GlcNAc)2 (Man)9 (Asn)1. Protein asparagine + G00008 <=> Dolichyl diphosphate + G00009 (R05976, EC 2.4.99.18). Catalysed by dolichyl-diphosphooligosaccharide---protein glycosyltransferase: Stt3A (126988017), Stt3B (127005374); dolichyl-diphosphooligosaccharide---protein glycosyltransferase subunit 1 (ribophorin I): 127000423; dolichyl-diphosphooligosaccharide---protein glycosyltransferase subunit 2 (ribophorin II): OstDelta (126998596); dolichyl-diphosphooligosaccharide---protein glycosyltransferase subunit DAD1/OST2: Dad1 (127004938); dolichyl-diphosphooligosaccharide---protein glycosyltransferase subunit DDOST/WBP1: Ost48 (127001516).
  ADP + Orthophosphate <=> ATP + H2O. ATP + H2O <=> ADP + Orthophosphate (R00086, EC 3.6.1.15, 3.6.1.5). Catalysed by apyrase: 126987749; nucleoside-triphosphatase: 126992076, 126994165, 126994316, 126994409, 127001110.
  2,22-Dideoxyecdysone <=> 2-Deoxyecdysone. 2,22-Dideoxyecdysone + Oxygen + 2 Reduced adrenal ferredoxin + 2 H+ <=> 2-Deoxyecdysone + 2 Oxidized adrenal ferredoxin + H2O (R08134, EC 1.14.15.44). Catalysed by 3-dehydro-2,22-dideoxyecdysone 22-hydroxylase: 127004940.
  Malonyl-[acyl-carrier protein] + Hexadecanoyl-[acp] <=> 3-Oxostearoyl-[acp]. Hexadecanoyl-[acp] + Malonyl-[acyl-carrier protein] <=> 3-Oxostearoyl-[acp] + Acyl-carrier protein + CO2 (R07762, EC 2.3.1.179, 2.3.1.199). Catalysed by 3-oxoacyl-[acyl-carrier-protein] synthase II: 127005047; elongation of very long chain fatty acids protein 6: Baldspot (127003356).
  Tetradecanoyl-[acp] <=> Tetradecanoic acid. Tetradecanoyl-[acp] + H2O <=> Acyl-carrier protein + Tetradecanoic acid (R08159, EC 3.1.2.14). Catalysed by fatty acid synthase, animal type: 126996137.
  Hexadecanoyl-[acp] <=> Hexadecanoic acid. Hexadecanoyl-[acp] + H2O <=> Acyl-carrier protein + Hexadecanoic acid (R01706, EC 2.3.1.85). Catalysed by fatty acid synthase, animal type: 126996137.
  Hexadecanoic acid <=> Palmitoyl-CoA. Palmitoyl-CoA + H2O <=> CoA + Hexadecanoic acid (R01274, EC 3.1.2.2, 3.1.2.22). Catalysed by acyl-coenzyme A thioesterase 1/2/4: 126981741, 126988369, 126998796, 126999410, 126999411, 127001642; palmitoyl-protein thioesterase: Ppt1 (126990531), 127003803, 127003807.
  Palmitoyl-CoA + Retinol <=> CoA + Retinyl palmitate (R02367, EC 2.3.1.76). Catalysed by diacylglycerol O-acyltransferase 1: mdy.
  Retinol <=> Retinal. Retinol + NAD+ <=> Retinal + NADH + H+ (R02124, EC 1.1.1.1, 1.1.1.105). Catalysed by S-(hydroxymethyl)glutathione dehydrogenase / alcohol dehydrogenase: Fdh (126998655); all-trans-retinol dehydrogenase (NAD+): 126981063, 126984458, 126999540, 126999541, 126999542, 126999543.
  Retinal <=> beta-Carotene. beta-Carotene + Oxygen <=> 2 Retinal (R00032, EC 1.13.11.63). Catalysed by beta-carotene 15,15'-dioxygenase: 126993495, 127001576, 127007111, 127007882.
  Retinoate <=> all-trans-4-Hydroxyretinoic acid. Retinoate + [Reduced NADPH---hemoprotein reductase] + Oxygen <=> all-trans-4-Hydroxyretinoic acid + [Oxidized NADPH---hemoprotein reductase] + H2O (R08392, EC 1.14.14.1). Catalysed by cytochrome P450 family 3 subfamily A: 126981786, 126982537, 126985756, 126985761, 126998828, 126998829, 126998830, 126998831, 126998886, 126998887, 126998943.
  Links Retinol and Retinyl ester. Acyl-CoA + Retinol <=> CoA + Retinyl ester (R02366, EC 2.3.1.76). Catalysed by diacylglycerol O-acyltransferase 1: mdy.
  11-cis-Retinol <=> 11-cis-Retinyl palmitate. Palmitoyl-CoA + 11-cis-Retinol <=> CoA + 11-cis-Retinyl palmitate (R08381, EC 2.3.1.76). Catalysed by diacylglycerol O-acyltransferase 1: mdy.
  Retinol <=> Retinal. Retinol + NADP+ <=> Retinal + NADPH + H+ (R08379, EC 1.1.1.300). Catalysed by dehydrogenase/reductase SDR family member 4: 126995923; retinol dehydrogenase 11: 126985474; retinol dehydrogenase 12: 126987921, 126997473, 126998915.
  Pantetheine 4'-phosphate <=> Dephospho-CoA. Dephospho-CoA + H2O <=> Pantetheine 4'-phosphate + AMP (R03036, EC 3.6.1.9). Catalysed by ectonucleotide pyrophosphatase/phosphodiesterase family member 1/3: 126983621, 126995726, 126999664, 127005002, 127008394.
  Acetyl-CoA <=> Malonyl-CoA. Malonyl-CoA <=> Acetyl-CoA + CO2 (R00233, EC 4.1.1.9). Catalysed by malonyl-CoA decarboxylase: 126989550, 126999709.
  Malonyl-CoA <=> Very-long-chain 3-oxoacyl-CoA. Very-long-chain acyl-CoA + Malonyl-CoA <=> Very-long-chain 3-oxoacyl-CoA + CO2 + CoA (R10825, EC 2.3.1.199). Catalysed by elongation of very long chain fatty acids protein 6: Baldspot; elongation of very long chain fatty acids protein 4: 127007842; elongation of very long chain fatty acids protein 7: 126991339.
  Acetoacetyl-CoA <=> Acetoacetate. Succinyl-CoA + Acetoacetate <=> Succinate + Acetoacetyl-CoA (R00410, EC 2.8.3.5). Catalysed by 3-oxoacid CoA-transferase: SCOT (126996017).
  Cholesterol <=> 7-Dehydrocholesterol. Cholesterol + Oxygen + NADH + H+ <=> 7-Dehydrocholesterol + NAD+ + 2 H2O (R11007, EC 1.14.19.21). Catalysed by cholesterol 7-desaturase: nvd (126982508).
  Cholesterol <=> 7-Dehydrocholesterol. Cholesterol + Oxygen + NADPH + H+ <=> 7-Dehydrocholesterol + NADP+ + 2 H2O (R11008, EC 1.14.19.21). Catalysed by cholesterol 7-desaturase: nvd.
  Episterol <=> 5,7,24(28)-Ergostatrienol. Episterol + 2 Ferrocytochrome b5 + Oxygen + 2 H+ <=> 5,7,24(28)-Ergostatrienol + 2 Ferricytochrome b5 + 2 H2O (R07505). Catalysed by Delta7-sterol 5-desaturase: 127008729.
  24-Methylenecholesterol <=> 24-epi-Campesterol. 24-Methylenecholesterol + NADPH + H+ <=> 24-epi-Campesterol + NADP+ (R11096, EC 1.3.1.-). Catalysed by Delta24-sterol reductase: 126982661, 127003833.
  Carnosine <=> beta-Alanyl-N(pi)-methyl-L-histidine. S-Adenosyl-L-methionine + Carnosine <=> S-Adenosyl-L-homocysteine + beta-Alanyl-N(pi)-methyl-L-histidine (R02144, EC 2.1.1.22). Catalysed by carnosine N-methyltransferase: 127008426.
  beta-Alanine <=> Carnosine. Carnosine + H2O <=> beta-Alanine + L-Histidine (R01166, EC 3.4.13.18). Catalysed by cytosolic nonspecific dipeptidase: Cndp2 (126999698), 126999699.
  3-Oxopropanoate <=> beta-Alanine. beta-Alanine + 2-Oxoglutarate <=> 3-Oxopropanoate + L-Glutamate (R00908, EC 2.6.1.19). Catalysed by 4-aminobutyrate aminotransferase / (S)-3-amino-2-methylpropionate transaminase: Gabat.
  Propanoyl-CoA <=> (S)-Methylmalonyl-CoA. (S)-Methylmalonyl-CoA <=> Propanoyl-CoA + CO2 (R00923, EC 4.1.1.-). Catalysed by ethylmalonyl-CoA/methylmalonyl-CoA decarboxylase: 126987114.
  Methylmalonate <=> (R)-Methylmalonyl-CoA. Methylmalonate + CoA + ATP <=> (R)-Methylmalonyl-CoA + AMP + Diphosphate (R03383, EC 6.2.1.-). Catalysed by malonyl-CoA/methylmalonyl-CoA synthetase: Acsf3 (127007043).
  Propanoyl-CoA <=> 2-Methylacetoacetyl-CoA. Propanoyl-CoA + Acetyl-CoA <=> CoA + 2-Methylacetoacetyl-CoA (R00927, EC 2.3.1.16). Catalysed by acetyl-CoA acyltransferase 2: yip2; acetyl-CoA acyltransferase: Mtpbeta.
  Propanoyl-CoA <=> Enzyme N6-(S-propyldihydrolipoyl)lysine. Propanoyl-CoA + Enzyme N6-(dihydrolipoyl)lysine <=> CoA + Enzyme N6-(S-propyldihydrolipoyl)lysine (R10998, EC 2.3.1.168). Catalysed by 2-oxoisovalerate dehydrogenase E2 component (dihydrolipoyl transacylase): Dbct.
  L-Glutamate <=> L-Glutamine. L-Glutamine + H2O <=> L-Glutamate + Ammonia (R00256, EC 3.5.1.2, 6.3.5.5). Catalysed by glutaminase: GLS (127002482); carbamoyl-phosphate synthase / aspartate carbamoyltransferase / dihydroorotase: rudimentary.
  2-Oxoglutaramate <=> 2-Oxoglutarate. 2-Oxoglutaramate + H2O <=> 2-Oxoglutarate + Ammonia (R00269, EC 3.5.1.3). Catalysed by omega-amidase: 126982727, 126982729, 126982731, 126989507, 126992960, 126993279, 126993499, 126993918, 126993938, 126993961, 126995089.
  2-Oxoglutarate <=> L-Glutamate. 2 L-Glutamate + NAD+ <=> L-Glutamine + 2-Oxoglutarate + NADH + H+ (R00093, EC 1.4.1.14). Catalysed by glutamate synthase (NADH): 126998347.
  L-Glutamate <=> (S)-1-Pyrroline-5-carboxylate. (S)-1-Pyrroline-5-carboxylate + NAD+ + 2 H2O <=> L-Glutamate + NADH + H+ (R00707, EC 1.2.1.88). Catalysed by 1-pyrroline-5-carboxylate dehydrogenase: 126984642.
  2-Oxoglutarate <=> L-Glutamate. L-Glutamate + NAD+ + H2O <=> 2-Oxoglutarate + Ammonia + NADH + H+ (R00243, EC 1.4.1.3). Catalysed by glutamate dehydrogenase (NAD(P)+): Gdh.
  Glycine + 2-Oxoglutarate <=> Glyoxylate + L-Glutamate. Glycine + H2O + Oxygen <=> Glyoxylate + Ammonia + Hydrogen peroxide (R00366, EC 1.4.3.3). Catalysed by D-amino-acid oxidase: 126991431.
  Glyoxylate <=> Glycolate. Glycolate + NADP+ <=> Glyoxylate + NADPH + H+ (R00465, EC 1.1.1.79). Catalysed by glyoxylate/hydroxypyruvate reductase: 127007786.
  Glyoxylate <=> (4R)-4-Hydroxy-2-oxoglutarate. (4R)-4-Hydroxy-2-oxoglutarate <=> Pyruvate + Glyoxylate (R00471, EC 4.1.3.16). Catalysed by 4-hydroxy-2-oxoglutarate aldolase: 127000337.
  (4R)-4-Hydroxy-2-oxoglutarate <=> L-erythro-4-Hydroxyglutamate. L-erythro-4-Hydroxyglutamate + 2-Oxoglutarate <=> (4R)-4-Hydroxy-2-oxoglutarate + L-Glutamate (R05052, EC 2.6.1.1). Catalysed by aspartate aminotransferase, cytoplasmic: 126980876, 126993081; aspartate aminotransferase, mitochondrial: Got2.
  L-erythro-4-Hydroxyglutamate <=> L-1-Pyrroline-3-hydroxy-5-carboxylate. L-1-Pyrroline-3-hydroxy-5-carboxylate + NAD+ + 2 H2O <=> L-erythro-4-Hydroxyglutamate + NADH + H+ (R04444, EC 1.2.1.88). Catalysed by 1-pyrroline-5-carboxylate dehydrogenase: 126984642.
  L-erythro-4-Hydroxyglutamate <=> L-1-Pyrroline-3-hydroxy-5-carboxylate. L-1-Pyrroline-3-hydroxy-5-carboxylate + NADP+ + 2 H2O <=> L-erythro-4-Hydroxyglutamate + NADPH + H+ (R04445, EC 1.2.1.88). Catalysed by 1-pyrroline-5-carboxylate dehydrogenase: 126984642.
  L-erythro-4-Hydroxyglutamate <=> L-4-Hydroxyglutamate semialdehyde. L-erythro-4-Hydroxyglutamate + NADH + H+ <=> L-4-Hydroxyglutamate semialdehyde + NAD+ + H2O (R05051, EC 1.2.1.88). Catalysed by 1-pyrroline-5-carboxylate dehydrogenase: 126984642.
  L-Serine + Glyoxylate <=> Glycine + Hydroxypyruvate. L-Serine + Pyruvate <=> Hydroxypyruvate + L-Alanine (R00585, EC 2.6.1.51). Catalysed by alanine-glyoxylate transaminase / serine-glyoxylate transaminase / serine-pyruvate transaminase: Agxt.
  Pyridoxine <=> Pyridoxine phosphate. ATP + Pyridoxine <=> ADP + Pyridoxine phosphate (R01909, EC 2.7.1.35). Catalysed by pyridoxine kinase: 126996981.
  Pyridoxine <=> Pyridoxine phosphate. Pyridoxine + Orthophosphate <=> Pyridoxine phosphate + H2O (R01911, EC 3.1.3.74). Catalysed by pyridoxal phosphate phosphatase PHOSPHO2: 126998563.
  Hydroxypyruvate <=> 2-Hydroxy-3-oxopropanoate (R01394, EC 5.3.1.22). Catalysed by hydroxypyruvate isomerase: Gip (127006261).
  Glycine <=> L-2-Amino-3-oxobutanoic acid. Acetyl-CoA + Glycine <=> CoA + L-2-Amino-3-oxobutanoic acid (R00371, EC 2.3.1.29). Catalysed by glycine C-acetyltransferase: Gcat (126985956).
  Glycine <=> L-Threonine. L-Threonine <=> Glycine + Acetaldehyde (R00751, EC 4.1.2.48). Catalysed by threonine aldolase: 126987843, 126994317, 127006804.
  L-Threonine <=> L-2-Amino-3-oxobutanoic acid. L-Threonine + NAD+ <=> L-2-Amino-3-oxobutanoic acid + NADH + H+ (R01465, EC 1.1.1.103). Catalysed by threonine 3-dehydrogenase: Tdh (126986605).
  D-Aspartate <=> Oxaloacetate. D-Aspartate + H2O + Oxygen <=> Oxaloacetate + Ammonia + Hydrogen peroxide (R00359, EC 1.4.3.1). Catalysed by D-aspartate oxidase: 126996921, 126996922, Daao1 (126996924).
  Acetate <=> Acetyl adenylate. ATP + Acetate <=> Diphosphate + Acetyl adenylate (R00316, EC 6.2.1.1). Catalysed by acetyl-CoA synthetase: AcCoAS, 127005626.
  Acetyl adenylate <=> Acetyl-CoA. Acetyl adenylate + CoA <=> AMP + Acetyl-CoA (R00236, EC 6.2.1.1). Catalysed by acetyl-CoA synthetase: AcCoAS, 127005626.
  Acetaldehyde <=> Acetate. Acetaldehyde + NAD+ + H2O <=> Acetate + NADH + H+ (R00710, EC 1.2.1.3). Catalysed by aldehyde dehydrogenase (NAD+): 126987128, 126998479, Aldh; aldehyde dehydrogenase family 9 member A1: 126985858; aldehyde dehydrogenase family 7 member A1: Aldh7A1.
  Acetaldehyde <=> Acetate. Acetaldehyde + NADP+ + H2O <=> Acetate + NADPH + H+ (R00711, EC 1.2.1.5). Catalysed by aldehyde dehydrogenase (NAD(P)+): 126980676, 126984620, 126996164.
  Acetyl phosphate <=> Acetate. Acetyl phosphate + H2O <=> Acetate + Orthophosphate (R00317, EC 3.6.1.7). Catalysed by acylphosphatase: 126981308, 127008709.
  Pyruvate <=> Acetyl-CoA. Pyruvate + CoA + NAD+ <=> Acetyl-CoA + CO2 + NADH + H+ (R00209, EC 1.2.1.104). Catalysed by pyruvate dehydrogenase E1 component subunit alpha: 126984427; pyruvate dehydrogenase E1 component subunit beta: Pdhb (126999274); dihydrolipoyl dehydrogenase: 126990517, 126997310; pyruvate dehydrogenase E2 component (dihydrolipoyllysine-residue acetyltransferase): muc (126987790).
  Pyruvate <=> (S)-Lactate. (S)-Lactate + NAD+ <=> Pyruvate + NADH + H+ (R00703, EC 1.1.1.27). Catalysed by L-lactate dehydrogenase: 126981270.
  Pyruvate <=> L-Cysteine. L-Cysteine + H2O <=> Hydrogen sulfide + Pyruvate + Ammonia (R00782, EC 4.4.1.1, 4.4.1.13). Catalysed by kynurenine---oxoglutarate transaminase / cysteine-S-conjugate beta-lyase / glutamine---phenylpyruvate transaminase: Kyat; cystathionine gamma-lyase: Cth.
  L-Cystine <=> Thiocysteine. L-Cystine + H2O <=> Pyruvate + Ammonia + Thiocysteine (R02408, EC 4.4.1.1, 4.4.1.13). Catalysed by kynurenine---oxoglutarate transaminase / cysteine-S-conjugate beta-lyase / glutamine---phenylpyruvate transaminase: Kyat; cystathionine gamma-lyase: Cth.
  L-Cysteate <=> 3-Sulfopyruvate. L-Cysteate + 2-Oxoglutarate <=> 3-Sulfopyruvate + L-Glutamate (R02433, EC 2.6.1.1). Catalysed by aspartate aminotransferase, cytoplasmic: 126980876, 126993081; aspartate aminotransferase, mitochondrial: Got2.
  Mercaptopyruvate <=> L-Cysteine. L-Cysteine + 2-Oxoglutarate <=> Mercaptopyruvate + L-Glutamate (R00895, EC 2.6.1.3). Catalysed by cysteine transaminase: Cisd2 (127000232).
  3-Sulfinylpyruvate <=> 3-Sulfino-L-alanine. 3-Sulfino-L-alanine + 2-Oxoglutarate <=> 3-Sulfinylpyruvate + L-Glutamate (R02619, EC 2.6.1.1). Catalysed by aspartate aminotransferase, cytoplasmic: 126980876, 126993081; aspartate aminotransferase, mitochondrial: Got2.
  3-Sulfino-L-alanine <=> L-Cysteine. L-Cysteine + Oxygen <=> 3-Sulfino-L-alanine (R00893, EC 1.13.11.20). Catalysed by cysteine dioxygenase: 126980533.
  L-Cysteine + [Enzyme]-cysteine <=> [Enzyme]-S-sulfanylcysteine. [Enzyme]-cysteine + L-Cysteine <=> [Enzyme]-S-sulfanylcysteine + L-Alanine (R07460, EC 2.8.1.7). Catalysed by cysteine desulfurase: 126993935.
  3-Sulfino-L-alanine <=> Hypotaurine. 3-Sulfino-L-alanine <=> Hypotaurine + CO2 (R02466, EC 4.1.1.15, 4.1.1.29). Catalysed by glutamate decarboxylase: Gad1; sulfinoalanine decarboxylase / aspartate 1-decarboxylase: 126987931, 126988019, black.
  Taurine <=> L-Cysteate. L-Cysteate <=> Taurine + CO2 (R01682, EC 4.1.1.15, 4.1.1.29). Catalysed by glutamate decarboxylase: Gad1; sulfinoalanine decarboxylase / aspartate 1-decarboxylase: 126987931, 126988019, black.
  Mercaptopyruvate <=> L-Cysteine. L-Cysteine + 2-Oxoglutarate <=> Mercaptopyruvate + Glutamate (R00896, EC 2.6.1.1). Catalysed by aspartate aminotransferase, cytoplasmic: 126980876, 126993081; aspartate aminotransferase, mitochondrial: Got2.
  Phosphoenolpyruvate <=> Pyruvate. Nucleoside triphosphate + Pyruvate <=> NDP + Phosphoenolpyruvate (R02320, EC 2.7.1.40). Catalysed by pyruvate kinase: 126984377.
  2-Oxoglutarate <=> Succinyl-CoA. 2-Oxoglutarate + CoA + NAD+ <=> Succinyl-CoA + CO2 + NADH + H+ (R08549, EC 1.2.1.105). Catalysed by 2-oxoglutarate dehydrogenase E1 component: Nc73EF; dihydrolipoyl dehydrogenase: 126990517, 126997310; 2-oxoglutarate dehydrogenase E2 component (dihydrolipoamide succinyltransferase): 126984228.
  D-Glutamate <=> D-Glutamine. D-Glutamine + H2O <=> D-Glutamate + Ammonia (R01579, EC 3.5.1.2). Catalysed by glutaminase: GLS.
  Desmosterol <=> Cholesterol. Cholesterol + NADP+ <=> Desmosterol + H+ + NADPH (R01457, EC 1.3.1.72). Catalysed by Delta24-sterol reductase: 126982661, 127003833.
  7-Dehydrodesmosterol <=> 7-Dehydrocholesterol. 7-Dehydrodesmosterol + NADPH + H+ <=> 7-Dehydrocholesterol + NADP+ (R07507, EC 1.3.1.72). Catalysed by Delta24-sterol reductase: 126982661, 127003833.
  Lathosterol <=> 5alpha-Cholesta-7,24-dien-3beta-ol. Lathosterol + NADP+ <=> 5alpha-Cholesta-7,24-dien-3beta-ol + NADPH + H+ (R05703, EC 1.3.1.72). Catalysed by Delta24-sterol reductase: 126982661, 127003833.
  2-Methylpropanoyl-CoA <=> 2-Methylprop-2-enoyl-CoA. 2-Methylpropanoyl-CoA + Acceptor <=> 2-Methylprop-2-enoyl-CoA + Reduced acceptor (R02661, EC 1.3.8.1, 1.3.8.5, 1.3.8.7, 1.3.99.-). Catalysed by butyryl-CoA dehydrogenase: Arc42; acyl-CoA dehydrogenase: Mcad; short-chain 2-methylacyl-CoA dehydrogenase: 127003558; isobutyryl-CoA dehydrogenase: 126981311.
  2-Methylprop-2-enoyl-CoA <=> (S)-3-Hydroxyisobutyryl-CoA. 2-Methylprop-2-enoyl-CoA + H2O <=> (S)-3-Hydroxyisobutyryl-CoA (R04224, EC 4.2.1.17). Catalysed by enoyl-CoA hydratase: Echs1; enoyl-CoA hydratase / long-chain 3-hydroxyacyl-CoA dehydrogenase: Mtpalpha.
  (S)-3-Hydroxyisobutyryl-CoA <=> (S)-3-Hydroxyisobutyrate. (S)-3-Hydroxyisobutyryl-CoA + H2O <=> CoA + (S)-3-Hydroxyisobutyrate (R05064, EC 3.1.2.4). Catalysed by 3-hydroxyisobutyryl-CoA hydrolase: Hibch.
  (S)-3-Hydroxyisobutyrate <=> (S)-Methylmalonate semialdehyde. (S)-3-Hydroxyisobutyrate + NAD+ <=> (S)-Methylmalonate semialdehyde + NADH + H+ (R05066, EC 1.1.1.31). Catalysed by 3-hydroxyisobutyrate dehydrogenase: 126981454.
  (S)-Methylmalonate semialdehyde <=> Propanoyl-CoA. (S)-Methylmalonate semialdehyde + CoA + NAD+ <=> Propanoyl-CoA + CO2 + NADH + H+ (R00935, EC 1.2.1.27). Catalysed by malonate-semialdehyde dehydrogenase (acetylating) / methylmalonate-semialdehyde dehydrogenase: 126994114.
  (S)-Methylmalonate semialdehyde <=> Methylmalonate. (S)-Methylmalonate semialdehyde + NAD+ + H2O <=> Methylmalonate + NADH + H+ (R03869, EC 1.2.1.3). Catalysed by aldehyde dehydrogenase (NAD+): 126987128, 126998479, Aldh; aldehyde dehydrogenase family 9 member A1: 126985858; aldehyde dehydrogenase family 7 member A1: Aldh7A1.
  (S)-Methylmalonate semialdehyde <=> L-3-Aminoisobutanoate. L-3-Aminoisobutanoate + 2-Oxoglutarate <=> (S)-Methylmalonate semialdehyde + L-Glutamate (R04188, EC 2.6.1.22). Catalysed by 4-aminobutyrate aminotransferase / (S)-3-amino-2-methylpropionate transaminase: Gabat.
  2-Methylpropanoyl-CoA <=> [Dihydrolipoyllysine-residue (2-methylpropanoyl)transferase] S-(2-methylpropanoyl)dihydrolipoyllysine. 2-Methylpropanoyl-CoA + Enzyme N6-(dihydrolipoyl)lysine <=> CoA + [Dihydrolipoyllysine-residue (2-methylpropanoyl)transferase] S-(2-methylpropanoyl)dihydrolipoyllysine (R02662, EC 2.3.1.168). Catalysed by 2-oxoisovalerate dehydrogenase E2 component (dihydrolipoyl transacylase): Dbct.
  (9Z,12Z,15Z)-Octadecatrienoic acid <=> Phosphatidylcholine. Phosphatidylcholine + H2O <=> 1-Acyl-sn-glycero-3-phosphocholine + (9Z,12Z,15Z)-Octadecatrienoic acid (R07859, EC 3.1.1.4). Catalysed by secretory phospholipase A2: 126981436, 126982119, 127008520; calcium-independent phospholipase A2: 126985711, iPLA2-VIA (127007265).
  Phosphatidylcholine <=> Phosphatidate. Phosphatidylcholine + H2O <=> Phosphatidate + Choline (R01310, EC 3.1.4.4). Catalysed by phospholipase D1/2: 127002058, 127002076, 127007410, 127009869; phospholipase D3/4: 126981836.
  Phosphatidylcholine <=> Phosphatidylserine. Phosphatidylcholine + L-Serine <=> Phosphatidylserine + Choline (R07377). Catalysed by phosphatidylserine synthase 1: 127004616.
  Phenylpyruvate <=> 2-Hydroxyphenylacetate. Phenylpyruvate + Oxygen <=> 2-Hydroxyphenylacetate + CO2 (R01372, EC 1.13.11.27). Catalysed by 4-hydroxyphenylpyruvate dioxygenase: 127009923.
  Phenylpyruvate <=> 2-Hydroxy-3-phenylpropenoate (R01378, EC 5.3.2.1). Catalysed by phenylpyruvate tautomerase: 126996201, 126996202.
  Phenylacetic acid <=> Phenylacetaldehyde. Phenylacetaldehyde + NAD+ + H2O <=> Phenylacetic acid + NADH + H+ (R02536, EC 1.2.1.5). Catalysed by aldehyde dehydrogenase (NAD(P)+): 126980676, 126984620, 126996164.
  Phenylacetic acid <=> Phenylacetaldehyde. Phenylacetaldehyde + NADP+ + H2O <=> Phenylacetic acid + NADPH + H+ (R02537, EC 1.2.1.5). Catalysed by aldehyde dehydrogenase (NAD(P)+): 126980676, 126984620, 126996164.
  3-Fumarylpyruvate <=> Fumarate + Pyruvate. 3-Fumarylpyruvate + H2O <=> Fumarate + Pyruvate (R01085, EC 3.7.1.5). Catalysed by acylpyruvate hydrolase: 127000878.
  L-Phenylalanine <=> Phenethylamine. L-Phenylalanine <=> Phenethylamine + CO2 (R00699, EC 4.1.1.28). Catalysed by aromatic-L-amino-acid/L-tryptophan decarboxylase: 126982070.
  L-Phenylalanine <=> L-Tyrosine. Tetrahydrobiopterin + L-Phenylalanine + Oxygen <=> Dihydrobiopterin + L-Tyrosine + H2O (R01795, EC 1.14.16.1). Catalysed by phenylalanine-4-hydroxylase: 127009237.
  L-Tyrosine + 3,4-Dihydroxy-L-phenylalanine <=> Dopaquinone. 3,4-Dihydroxy-L-phenylalanine + L-Tyrosine + Oxygen <=> Dopaquinone + 3,4-Dihydroxy-L-phenylalanine + H2O (R02078, EC 1.14.18.1). Catalysed by tyrosinase: 126981081, 126981089, 126981097, 126981104, 126981111, 126981139, 126988766, 126988767, 126988768, 126988770, 126988771, 126988772, 126988773, 126988774, 126988775, 127001575, 127005376.
  3-(4-Hydroxyphenyl)pyruvate <=> 2-Hydroxy-3-(4-hydroxyphenyl)propenoate (R03342, EC 5.3.2.1). Catalysed by phenylpyruvate tautomerase: 126996201, 126996202.
  4-Hydroxyphenylacetaldehyde <=> 4-Hydroxyphenylacetate. 4-Hydroxyphenylacetaldehyde + NAD+ + H2O <=> 4-Hydroxyphenylacetate + NADH + H+ (R02695, EC 1.2.1.5). Catalysed by aldehyde dehydrogenase (NAD(P)+): 126980676, 126984620, 126996164.
  4-Hydroxyphenylacetaldehyde <=> 4-Hydroxyphenylacetate. 4-Hydroxyphenylacetaldehyde + NADP+ + H2O <=> 4-Hydroxyphenylacetate + NADPH + H+ (R02697, EC 1.2.1.5). Catalysed by aldehyde dehydrogenase (NAD(P)+): 126980676, 126984620, 126996164.
  Caffeate <=> Caffeoyl-CoA. ATP + Caffeate + CoA <=> AMP + Diphosphate + Caffeoyl-CoA (R01943, EC 6.2.1.12). Catalysed by 4-coumarate--CoA ligase: 126981907, 127006161.
  Ferulate <=> Feruloyl-CoA. ATP + Ferulate + CoA <=> AMP + Diphosphate + Feruloyl-CoA (R02194, EC 6.2.1.12). Catalysed by 4-coumarate--CoA ligase: 126981907, 127006161.
  Sinapate <=> Sinapoyl-CoA. ATP + Sinapate + CoA <=> AMP + Diphosphate + Sinapoyl-CoA (R02221, EC 6.2.1.12). Catalysed by 4-coumarate--CoA ligase: 126981907, 127006161.
  5-Hydroxyferulic acid <=> 5-Hydroxyferuloyl-CoA. 5-Hydroxyferulic acid + CoA + ATP <=> 5-Hydroxyferuloyl-CoA + AMP + Diphosphate (R06583, EC 6.2.1.12). Catalysed by 4-coumarate--CoA ligase: 126981907, 127006161.
  4-Coumaryl alcohol <=> p-Hydroxyphenyl lignin (R04007, EC 1.11.1.7). Catalysed by peroxiredoxin 6: 127000580.
  Coniferyl alcohol <=> Guaiacyl lignin (R02596, EC 1.11.1.7). Catalysed by peroxiredoxin 6: 127000580.
  Sinapyl alcohol <=> Syringyl lignin (R03919, EC 1.11.1.7). Catalysed by peroxiredoxin 6: 127000580.
  2,3-Bisphospho-D-glycerate <=> 2-Phospho-D-glycerate. 2,3-Bisphospho-D-glycerate + H2O <=> 2-Phospho-D-glycerate + Orthophosphate (R09532, EC 3.1.3.80). Catalysed by multiple inositol-polyphosphate phosphatase / 2,3-bisphosphoglycerate 3-phosphatase: 127006318, 127009256.
  D-Ribulose 5-phosphate <=> D-Ribulose. ATP + D-Ribulose <=> ADP + D-Ribulose 5-phosphate (R01526, EC 2.7.1.47). Catalysed by D-ribulokinase: 126991109.
  GTP <=> GMP. GTP + H2O <=> GMP + Diphosphate (R00426, EC 3.6.1.9). Catalysed by ectonucleotide pyrophosphatase/phosphodiesterase family member 1/3: 126983621, 126995726, 126999664, 127005002, 127008394.
  GMP <=> GDP. GDP + H2O <=> GMP + Orthophosphate (R00328, EC 3.6.1.5, 3.6.1.6). Catalysed by apyrase: 126987749; ectonucleoside triphosphate diphosphohydrolase 5/6: NTPase (127007811); soluble calcium-activated nucleotidase 1: 126985381.
  GDP <=> GTP. GTP + H2O <=> GDP + Orthophosphate (R00335, EC 3.6.1.5). Catalysed by apyrase: 126987749.
  Guanosine 3'-diphosphate 5'-triphosphate <=> Guanosine 3',5'-bis(diphosphate). Guanosine 3'-diphosphate 5'-triphosphate + H2O <=> Guanosine 3',5'-bis(diphosphate) + Orthophosphate (R03409, EC 3.6.1.11). Catalysed by exopolyphosphatase: 126985461.
  Guanosine 3',5'-bis(diphosphate) <=> GDP. Guanosine 3',5'-bis(diphosphate) + H2O <=> GDP + Diphosphate (R00336, EC 3.1.7.2). Catalysed by guanosine-3',5'-bis(diphosphate) 3'-pyrophosphohydrolase: Mesh1 (126997350).
  GDP <=> GTP. GTP + Pyruvate <=> GDP + Phosphoenolpyruvate (R00430, EC 2.7.1.40). Catalysed by pyruvate kinase: 126984377.
  GTP <=> 3',5'-Cyclic GMP. GTP <=> 3',5'-Cyclic GMP + Diphosphate (R00434, EC 4.6.1.1, 4.6.1.2). Catalysed by guanylate cyclase, other: 127004979, 127005356, Gyc88E (127009204), 127009875; adenylate cyclase 1: 127000221; adenylate cyclase 2: 126980980; adenylate cyclase 3: Ac3 (127002905); adenylate cyclase 5: 126984370; adenylate cyclase 9: Ac13E (126983793); guanylate cyclase soluble subunit alpha: Gycalpha99B (126987604); guanylate cyclase soluble subunit beta: Gycbeta100B (126987605); atrial natriuretic peptide receptor 1: 126995643.
  3',5'-Cyclic GMP <=> GMP. 3',5'-Cyclic GMP + H2O <=> GMP (R01234, EC 3.1.4.17, 3.1.4.35). Catalysed by dual 3',5'-cyclic-AMP and -GMP phosphodiesterase 11: Pde11 (127002710); calcium/calmodulin-dependent 3',5'-cyclic nucleotide phosphodiesterase: 126997061; retinal rod rhodopsin-sensitive cGMP 3',5'-cyclic phosphodiesterase subunit delta: PrBP (127002928); high affinity cGMP-specific 3',5'-cyclic phosphodiesterase 9: 126985022, 126992872; cGMP-specific 3',5'-cyclic phosphodiesterase, invertebrate: 126989704; cGMP-dependent 3',5'-cyclic phosphodiesterase: 126984003; cAMP and cAMP-inhibited cGMP 3',5'-cyclic phosphodiesterase 10: 126997489; cGMP-inhibited 3',5'-cyclic phosphodiesterase A: 126992662.
  Guanine <=> GMP. GMP + Diphosphate <=> Guanine + 5-Phospho-alpha-D-ribose 1-diphosphate (R01229, EC 2.4.2.8). Catalysed by hypoxanthine phosphoribosyltransferase: 126996892.
  Xanthine <=> Xanthosine 5'-phosphate. Xanthosine 5'-phosphate + Diphosphate <=> Xanthine + 5-Phospho-alpha-D-ribose 1-diphosphate (R02142, EC 2.4.2.8). Catalysed by hypoxanthine phosphoribosyltransferase: 126996892.
  Xanthosine 5'-phosphate <=> Xanthosine. Xanthosine 5'-phosphate + H2O <=> Xanthosine + Orthophosphate (R02719, EC 3.1.3.5). Catalysed by 5'-nucleotidase: 126992407, 127007274, Nt5b; 5'-nucleotidase: 127007236, 127007238.
  Xanthosine <=> Xanthine. Xanthosine + Orthophosphate <=> Xanthine + alpha-D-Ribose 1-phosphate (R02297, EC 2.4.2.1). Catalysed by purine-nucleoside phosphorylase: 126996011.
  1,7-Dimethylxanthine <=> 1,7-Dimethyluric acid. 1,7-Dimethylxanthine + Oxygen + H2O <=> 1,7-Dimethyluric acid + Hydrogen peroxide (R07977, EC 1.17.3.2). Catalysed by xanthine dehydrogenase/oxidase: 126980375, 126984540, 126993215, 127001981.
  dGTP <=> dGMP. dGTP + H2O <=> dGMP + Diphosphate (R01855, EC 3.6.1.-). Catalysed by XTP/dITP diphosphohydrolase: 126995534.
  Deoxyguanosine <=> dGMP. dGMP + H2O <=> Deoxyguanosine + Orthophosphate (R01968, EC 3.1.3.5, 3.1.3.89). Catalysed by 5'-nucleotidase: 126992407, 127007274, Nt5b; 5'-deoxynucleotidase: 126988762; 5'-nucleotidase: 127007236, 127007238.
  Deoxyguanosine <=> Guanine. Deoxyguanosine + Orthophosphate <=> Guanine + 2-Deoxy-D-ribose 1-phosphate (R01969, EC 2.4.2.1). Catalysed by purine-nucleoside phosphorylase: 126996011.
  Dihydrofolate <=> Folate. Dihydrofolate + NAD+ <=> Folate + NADH + H+ (R02235, EC 1.5.1.3). Catalysed by dihydrofolate reductase: Dhfr.
  Folate <=> Tetrahydrofolate. Tetrahydrofolate + 2 NAD+ <=> Folate + 2 NADH + 2 H+ (R00937, EC 1.5.1.3). Catalysed by dihydrofolate reductase: Dhfr.
  Tetrahydrofolate <=> 10-Formyltetrahydrofolate. 10-Formyltetrahydrofolate + NADP+ + H2O <=> Tetrahydrofolate + CO2 + NADPH + H+ (R00941, EC 1.5.1.6). Catalysed by formyltetrahydrofolate dehydrogenase: 126987494.
  5,10-Methylenetetrahydrofolate <=> 5-Methyltetrahydrofolate. 5-Methyltetrahydrofolate + NADP+ <=> 5,10-Methylenetetrahydrofolate + NADPH + H+ (R01224, EC 1.5.1.53). Catalysed by methylenetetrahydrofolate reductase (NADPH): 127002737.
  Tetrahydrofolate <=> Folinic acid. Folinic acid + L-Glutamate <=> Tetrahydrofolate + N-Formyl-L-glutamate (R03189, EC 2.1.2.5). Catalysed by glutamate formiminotransferase / formiminotetrahydrofolate cyclodeaminase: 127005641.
  Folinic acid <=> 5,10-Methenyltetrahydrofolate. ATP + Folinic acid + H+ <=> ADP + Orthophosphate + 5,10-Methenyltetrahydrofolate (R02301, EC 6.3.3.2). Catalysed by 5-formyltetrahydrofolate cyclo-ligase: Mthfs (126985554).
  5,10-Methenyltetrahydrofolate <=> 5-Formiminotetrahydrofolate. 5-Formiminotetrahydrofolate + H+ <=> 5,10-Methenyltetrahydrofolate + Ammonia (R02302, EC 4.3.1.4). Catalysed by glutamate formiminotransferase / formiminotetrahydrofolate cyclodeaminase: 127005641.
  Tetrahydrofolate <=> 10-Formyltetrahydrofolate. L-Methionyl-tRNA + 10-Formyltetrahydrofolate <=> Tetrahydrofolate + N-Formylmethionyl-tRNA (R03940, EC 2.1.2.9). Catalysed by methionyl-tRNA formyltransferase: 127007151.
  Tetrahydrofolate <=> 5,10-Methenyltetrahydrofolate. 5'-Phosphoribosylglycinamide + 5,10-Methenyltetrahydrofolate + H2O <=> 5'-Phosphoribosyl-N-formylglycinamide + Tetrahydrofolate (R04326, EC 2.1.2.2). Catalysed by phosphoribosylamine--glycine ligase / phosphoribosylglycinamide formyltransferase / phosphoribosylformylglycinamidine cyclo-ligase: Gart.
  Folate <=> Tetrahydrofolate. Tetrahydrofolate + 2 NADP+ <=> Folate + 2 NADPH + 2 H+ (R00940, EC 1.5.1.3). Catalysed by dihydrofolate reductase: Dhfr.
